Organism: Pseudomonas aeruginosa
Category: Metabolite Pathway / Metabolic
Propagated by homology from SMP0001197

Summary
Phospholipids are membrane components in P. aeruginosa. All phospholipids contain sn-glycerol-3-phosphate esterified with fatty acids at the sn-1 and sn-2 positions. The reaction starts from a glycerone phosphate (dihydroxyacetone phosphate) produced in glycolysis. The glycerone phosphate is transformed into an sn-glycerol 3-phosphate (glycerol 3 phosphate) by NADPH-driven glycerol-3-phosphate dehydrogenase. sn-Glycerol 3-phosphate is transformed to a 1-acyl-sn-glycerol 3-phosphate (lysophosphatidic acid). This can be achieved by an sn-glycerol-3-phosphate acyltransferase that interacts either with a long-chain acyl-CoA or with an acyl-[acp]. The 1-acyl-sn-glycerol 3-phosphate is transformed into a 1,2-diacyl-sn-glycerol 3-phosphate (phosphatidic acid) through a 1-acylglycerol-3-phosphate O-acyltransferase. This compound is then converted into a CPD-diacylglycerol through a CTP phosphatidate cytididyltransferase. CPD-diacylglycerol can be transformed either into an L-1-phosphatidylserine or an L-1-phosphatidylglycerol-phosphate through a phosphatidylserine synthase or a phosphatidylglycerophosphate synthase, respectively. The L-1-phosphatidylserine transforms into L-1-phosphatidylethanolamine through a phosphatidylserine decarboxylase. On the other hand, L-1-phosphatidylglycerol-phosphate gets transformed into an L-1-phosphatidyl-glycerol through a phosphatidylglycerophosphatase. These 2 products combine to produce a cardiolipin and an ethanolamine. The L-1 phosphatidyl-glycerol can also interact with cardiolipin synthase resulting in a glycerol and a cardiolipin.

Reactions and transport
1. Dihydroxyacetone phosphate + Hydrogen Ion + NADPH => NADP + Glycerol 3-phosphate; enzyme: glycerol-3-phosphate dehydrogenase (aerobic); EC 1.1.1.94
2. Glycerol 3-phosphate + 9,10-Methylenetetradecanoyl-CoA => Coenzyme A + LPA(15:0cycw5/0:0); enzyme: Glycerol-3-phosphate acyltransferase (plsB)
3. LPA(15:0cycw5/0:0) + acyl-[acp] => a holo-[acyl-carrier protein] + PA(15:0cycw5/18:1(9Z)); EC 2.3.1.51
4. Cytidine triphosphate + Hydrogen Ion + PA(15:0cycw5/18:1(9Z)) => CDP-DG(15:0cycw5/18:1(9Z)) + Pyrophosphate
5. L-Serine + CDP-DG(15:0cycw5/18:1(9Z)) => Cytidine monophosphate + Hydrogen Ion + PS(15:0cycw5/18:1(9Z))
6. Hydrogen Ion + PS(15:0cycw5/18:1(9Z)) => Carbon dioxide + PE(15:0cycw5/18:1(9Z)); enzyme: Phosphatidylserine decarboxylase proenzyme (psd)
7. LPA(15:0cycw5/0:0) + Oleoyl-CoA => Coenzyme A + PA(15:0cycw5/18:1(9Z))
8. acyl-[acp] + Glycerol 3-phosphate => a holo-[acyl-carrier protein] + LPA(15:0cycw5/0:0); enzyme: Glycerol-3-phosphate acyltransferase (plsB); EC 2.3.1.15
9. CDP-DG(19:0cycw7/19:0cycw7) + Glycerol 3-phosphate => Cytidine monophosphate + Hydrogen Ion + PGP(19:0cycw7/19:0cycw7); EC 2.7.8.5
10. Water + PGP(19:0cycw7/19:0cycw7) => PG(19:0cycw7/19:0cycw7) + Phosphate; enzyme: phosphatidylglycerophosphatase
11. PG(19:0cycw7/19:0cycw7) + PE(15:0cycw5/18:1(9Z)) => Ethanolamine + CL(15:0cycw5/18:1(9Z)/19:0cycw7/19:0cycw7)
12. PG(15:0cycw5/18:1(9Z)) + PG(19:0cycw7/19:0cycw7) => Glycerol + CL(15:0cycw5/18:1(9Z)/19:0cycw7/19:0cycw7); enzyme: cardiolipin synthase (clsA); EC 2.7.8.-

Linked pathways
Glycolysis and Pyruvate Dehydrogenase (SMP0000807) via Dihydroxyacetone phosphate

Proteins
Cardiolipin synthase A (clsA, B7V5T6); acyl-[acp]; Phosphatidylserine decarboxylase proenzyme (psd, A6VD70); Glycerol-3-phosphate acyltransferase (plsB, B7V2U0)

Metabolites
9,10-Methylenetetradecanoyl-CoA; CDP-DG(15:0cycw5/18:1(9Z)); CDP-DG(19:0cycw7/19:0cycw7); CL(15:0cycw5/18:1(9Z)/19:0cycw7/19:0cycw7); Carbon dioxide; Coenzyme A; Cytidine monophosphate; Cytidine triphosphate; Dihydroxyacetone phosphate; Ethanolamine; Glycerol; Glycerol 3-phosphate; Hydrogen Ion; L-Serine; LPA(15:0cycw5/0:0); NADP; NADPH; Oleoyl-CoA; PA(15:0cycw5/18:1(9Z)); PE(15:0cycw5/18:1(9Z)); PG(15:0cycw5/18:1(9Z)); PG(19:0cycw7/19:0cycw7); PGP(19:0cycw7/19:0cycw7); PS(15:0cycw5/18:1(9Z)); Phosphate; Pyrophosphate; Water; a holo-[acyl-carrier protein]

References
PMID 17038190, PMID 28767643, PMID 8654980, PMID 10984043, PMID 19047519

Pathway: Phospholipid Biosynthesis CL(15:0cycw5/18:1(9Z)/19:0cycw7/19:0cycw7) (SMP0121509, PW122817)